AGORA2 Cutibacterium acnes HL007PA1: Bile acid metabolism
Organism: Cutibacterium acnes HL007PA1
3 reactions and 3 genes.

reaction | equation | compartment | EC | gene rule | PMID
7alpha,12alpha-dihydroxy-3-oxochol-4-enoate hydro-lyase | 7alpha,12alpha-Dihydroxy-3-oxochol-4-enoate ⇌ H2O + 12alpha-Hydroxy-3-oxochola-4,6-dienoate | cytosol | - | WP_002520086.1 | -
Glycodeoxycholate hydrolysis by bile salt hydrolase (EC 3.5.1.24) | Glycodeoxycholic Acid + H2O → deoxycholic acid + Glycine + H+ | extracellular space | - | WP_002520416.1 or WP_002519882.1 | -
Taurodeoxycholate hydrolysis by bile salt hydrolase (EC 3.5.1.24) | H2O + Taurodeoxycholic acid → deoxycholic acid + Taurine | extracellular space | - | WP_002519882.1 or WP_002520416.1 | -